One subsystem of 1703332.0 (lanl/friendlyNets), a genome-scale metabolic model of Butyribacter intestini: 14 reactions and 21 genes.
The model file names no subsystems; reactions are grouped by the subsystem or pathway that their identifiers have in BiGG, VMH, KEGG or MetaCyc, so a group may be only a fragment of its pathway.

1. ATP:oxaloacetate carboxy-lyase (transphosphorylating;phosphoenolpyruvate-forming), EC 4.1.1.49
   Oxaloacetate + ATP → CO2 + Phosphoenolpyruvate + ADP  (cytosol)
   Genes: WP_055943864.1

2. 2-phospho-D-glycerate hydro-lyase (phosphoenolpyruvate-forming), EC 4.2.1.11
   2-Phospho-D-glycerate ⇌ H2O + Phosphoenolpyruvate  (cytosol)
   Genes: WP_055942008.1

3. D-Glyceraldehyde-3-phosphate:NAD+ oxidoreductase(phosphorylating), EC 1.2.1.12, 1.2.1.59
   NAD + Phosphate + Glyceraldehyde3-phosphate ⇌ 1,3-Bisphospho-D-glycerate + NADH + H+  (cytosol)
   Genes: WP_055943667.1

4. ATP:3-phospho-D-glycerate 1-phosphotransferase, EC 2.7.2.3
   ATP + 3-Phosphoglycerate ⇌ ADP + 1,3-Bisphospho-D-glycerate  (cytosol)
   Genes: WP_022014214.1

5. beta-D-Glucose 6-phosphate ketol-isomerase, EC 5.3.1.9
   beta-D-Glucose 6-phosphate ⇌ D-fructose-6-phosphate  (cytosol)
   Genes: WP_022013610.1

6. (S)-Lactate:NAD+ oxidoreductase, EC 1.1.1.27
   NAD + L-Lactate ⇌ NADH + Pyruvate + H+  (cytosol)
   Genes: WP_022015246.1

7. ATP:pyruvate 2-O-phosphotransferase, EC 2.7.1.40
   ATP + Pyruvate → ADP + Phosphoenolpyruvate + H+  (cytosol)
   Genes: WP_022014845.1

8. pyruvate:thiamin diphosphate acetaldehydetransferase (decarboxylating), EC 1.2.4.1, 2.2.1.6, 4.1.1.1
   Pyruvate + TPP + H+ → 2-Hydroxyethyl-ThPP + CO2  (cytosol)
   Genes: (WP_022014761.1 or WP_055942933.1) and (WP_055940865.1 or WP_270466960.1)

9. pyruvate:ferredoxin 2-oxidoreductase (CoA-acetylating), EC 1.2.7.-, 1.2.7.1
   CoA + Pyruvate + 2 Oxidizedferredoxin → CO2 + Acetyl-CoA + H+ + 2 Reducedferredoxin  (cytosol)
   Genes: WP_055944822.1 or WP_055944819.1 or WP_022015520.1 or WP_270467196.1

10. D-glyceraldehyde-3-phosphate aldose-ketose-isomerase, EC 5.3.1.1
   Glyceraldehyde3-phosphate ⇌ Glycerone-phosphate  (cytosol)
   Genes: WP_055943665.1

11. 2-Phospho-D-glycerate 2,3-phosphomutase, EC 5.4.2.1, 5.4.2.11, 5.4.2.12
   2-Phospho-D-glycerate ⇌ 3-Phosphoglycerate  (cytosol)
   Genes: WP_022013472.1 or WP_055941077.1

12. Ethanol:NAD+ oxidoreductase, EC 1.1.1.1, 1.1.1.71
   Ethanol + NAD ⇌ NADH + H+ + Acetaldehyde  (cytosol)
   Genes: WP_055941999.1

13. Acetaldehyde:NAD+ oxidoreductase, EC 1.2.1.3, 1.2.1.5
   H2O + NAD + Acetaldehyde → NADH + Acetate + 2 H+  (cytosol)
   Genes: WP_055940505.1

14. D-glucose 1-epimerase, EC 5.1.3.3
   D-Glucose ⇌ beta-D-Glucose  (cytosol)
   Genes: WP_022014724.1

Genes: WP_055943864.1, WP_022014845.1, WP_055943667.1, WP_055940505.1, WP_022013610.1, WP_022015246.1, WP_055943665.1, WP_022014214.1, WP_022013472.1, WP_055941077.1, WP_055941999.1, WP_022014761.1, WP_055942933.1, WP_055940865.1, WP_270466960.1, WP_055942008.1, WP_022014724.1, WP_055944822.1, WP_055944819.1, WP_022015520.1, WP_270467196.1

Subsystem: Glycolysis / Gluconeogenesis